One subsystem of Hyphomicrobium-nitrativorans (paromita98/RECONSTRUCTION-OF-GENOME-SCALE-METABOLIC-MODEL), a genome-scale metabolic model of Hyphomicrobium nitrativorans: 7 reactions and 5 genes.

1. L-Cysteine hydrogen-sulfide-lyase (deaminating; pyruvate-forming), EC 4.4.1.13, 4.4.1.6, 4.4.1.8
   H2O + L-Cysteine => Pyruvate + H+ + NH3 + H2S  (cytosol)
   Genes: NC_022997_1_1710627_1709488 or NC_022997_1_2650737_2651879 or NC_022997_1_3012659_3011397 or NC_022997_1_465481_464360

2. L-Cystine L-Cysteine-lyase (deaminating), EC 4.4.1.13, 4.4.1.6, 4.4.1.8
   H2O + L-Cystine <=> Pyruvate + NH3 + Thiocysteine  (cytosol)
   Genes: NC_022997_1_1710627_1709488 or NC_022997_1_2650737_2651879 or NC_022997_1_3012659_3011397 or NC_022997_1_465481_464360

3. Cystathionine L-homocysteine-lyase (deaminating), EC 4.4.1.13, 4.4.1.6, 4.4.1.8
   H2O + Cystathionine => Pyruvate + NH3 + Homocysteine  (cytosol)
   Genes: NC_022997_1_2650689_2651870

4. Selenocystathionine L-homocysteine-lyase (deaminating), EC 4.4.1.13, 4.4.1.6, 4.4.1.8
   H2O + Selenocystathionine => Pyruvate + NH3 + Selenohomocysteine  (cytosol)
   Genes: NC_022997_1_2650689_2651870

5. S-Alkyl-L-cysteine alkylthiol-lyase (deaminating), EC 4.4.1.13, 4.4.1.6, 4.4.1.8
   H+ + H2O + S-Alkyl-L-cysteine => Pyruvate + NH3 + Alkyl thiol  (cytosol)
   Genes: NC_022997_1_2650689_2651870

6. RS-CH2-CH(NH3+)COO- thiol-lyase (deaminating), EC 4.4.1.13, 4.4.1.6, 4.4.1.8
   H+ + H2O + S-Aryl-L-cysteine => Pyruvate + NH3 + RSH  (cytosol)
   Genes: NC_022997_1_2650689_2651870

7. L-cystathionine L-homocysteine-lyase (deaminating; pyruvate-forming), EC 4.4.1.13, 4.4.1.6, 4.4.1.8
   H2O + (2R)-2-azaniumyl-4-{[(2R)-2-azaniumyl-2-carboxylatoethyl]sulfanyl}butanoate => Pyruvate + NH3 + Homocysteine  (cytosol)
   Genes: NC_022997_1_2650689_2651870

Genes: NC_022997_1_1710627_1709488, NC_022997_1_2650737_2651879, NC_022997_1_3012659_3011397, NC_022997_1_465481_464360, NC_022997_1_2650689_2651870

Subsystem: glucosinolate biosynthesis from dihomomethionine